Organism: Rattus norvegicus
Category: Metabolic

## Reactions
1. NADH + Dihydroxyacetone phosphate + Hydrogen Ion => NAD + Glycerol 3-phosphate; catalysed by Glycerol-3-phosphate dehydrogenase [NAD(+)], cytoplasmic (Gpd1l)
2. Isononadecanoyl-CoA + Glycerol 3-phosphate => Coenzyme A + LPA(i-19:0/0:0); catalysed by Glycerol-3-phosphate acyltransferase 2, mitochondrial (Gpat2)
3. Transport: LPA(i-19:0/0:0) [Mitochondrial Outer Membrane] => LPA(i-19:0/0:0) [Endoplasmic Reticulum Membrane]
4. LPA(i-19:0/0:0) + Isoheneicosanoyl-CoA => Coenzyme A + PA(i-19:0/i-21:0); catalysed by 1-acylglycerol-3-phosphate O-acyltransferase 1
5. PA(i-19:0/i-21:0) + Water => DG(i-19:0/i-21:0/0:0) + Phosphate; catalysed by Lipin 2
6. DG(i-19:0/i-21:0/0:0) + Anteisopentadecanoyl-CoA => Coenzyme A + TG(i-19:0/i-21:0/a-15:0); catalysed by Diacylglycerol O-acyltransferase (Dgat1)

## Linked pathways
Glycolysis via Dihydroxyacetone phosphate

## Proteins
Glycerol-3-phosphate dehydrogenase [NAD(+)] (Gpd1l, D3ZAP9); Glycerol-3-phosphate acyltransferase 2, mitochondrial (Gpat2, D3ZI76); 1-acylglycerol-3-phosphate O-acyltransferase 1; Lipin 2; Diacylglycerol O-acyltransferase 1 (Dgat1, Q9ERM3)

## Metabolites
Anteisopentadecanoyl-CoA; Coenzyme A; DG(i-19:0/i-21:0/0:0); Dihydroxyacetone phosphate; Glycerol 3-phosphate; Hydrogen Ion; Isoheneicosanoyl-CoA; Isononadecanoyl-CoA; LPA(i-19:0/0:0); NAD; NADH; PA(i-19:0/i-21:0); Phosphate; TG(i-19:0/i-21:0/a-15:0); Water

## Summary
A triglyceride (TG, triacylglycerol, TAG, or triacylglyceride) is an ester derived from glycerol and three fatty acids. Triglycerides are the main constituents of body fat in humans and other animals, as well as vegetable fat. They are also present in the blood to enable the bidirectional transference of adipose fat and blood glucose from the liver, and are a major component of human skin oils (Wikipedia). De novo biosynthesis of triglycerides is also known as the phosphatidic acid pathway, and it is mainly associated with the liver and adipose tissue. All membrane-localized enzymes are coloured dark green in the image. First, dihydroxyacetone phosphate (or glycerone phosphate) from glycolysis is used by the cytosolic enzyme glycerol-3-phosphate dehydrogenase [NAD(+)] to synthesize sn-glycerol 3-phosphate. Second, the mitochondrial outer membrane enzyme glycerol-3-phosphate acyltransferase esterifies an acyl-group to the sn-1 position of sn-glycerol 3-phosphate to form 1-acyl-sn-glycerol 3-phosphate (lysophosphatidic acid or LPA). The next three steps are localized to the endoplasmic reticulum membrane. The enzyme 1-acyl-sn-glycerol-3-phosphate acyltransferase converts LPA into phosphatidic acid (1,2-diacyl-sn-glycerol 3-phosphate) by esterifying an acyl-group to the sn-2 position of the glycerol backbone. Next, magnesium-dependent phosphatidate phosphatase catalyzes the conversion of phosphatidic acid into diacylglycerol. Last, the enzyme diacylglycerol O-acyltransferase synthesizes triacylglycerol from diacylglycerol and a fatty acyl-CoA.

Pathway: De Novo Triacylglycerol Biosynthesis TG(i-19:0/i-21:0/a-15:0) (SMP0107253, PW108294)